137591.34 (emmamglass/ProbioticsAndWomensHealth): Glycerophospholipid metabolism
Organism: Weissella cibaria
14 reactions and 11 genes.
The model file names no subsystems; reactions are grouped by the subsystem or pathway that their identifiers have in BiGG, VMH, KEGG or MetaCyc, so a group may be only a fragment of its pathway.
Identifiers like dwd:DSCW_55880 are KEGG genes, often of other species, which seem to stand in for this genome's matching genes.

reaction | equation | compartment | EC | gene rule | PMID
Phosphatidylethanolamine phosphatidohydrolase | Phosphatidylethanolamine + H2O <=> H+ + Aminoethanol + 1,2-diacyl-sn-glycerol 3-phosphate | cytosol | 3.1.4.4 | dwd:DSCW_55880 | -
CTP:phosphatidate cytidyltransferase | 1,2-diacyl-sn-glycerol 3-phosphate + CTP <=> CDP-diacylglycerol + PPi | cytosol | 2.7.7.41 | wcb:AO080_11645 | -
CDPdiacylglycerol:sn-glycerol-3-phosphate 3-phosphatidyltransferase | Glycerol-3-phosphate + CDP-diacylglycerol <=> CMP + H+ + Phosphatidylglycerophosphate | cytosol | 2.7.8.5 | wcb:AO080_09510 | -
Phosphatidylglycerophosphate phosphohydrolase | Phosphatidylglycerophosphate + H2O <=> Phosphate + Phosphatidylglycerol | cytosol | 3.1.3.27 | bpu:BPUM_2891 | -
cardiolipin synthase | 2 Phosphatidylglycerol <=> Cardiolipin + Glycerol | cytosol | 2.7.8.- | xph:XppCFBP6546_13635 or app:CAP2UW1_2783 or wcb:AO080_10225 | -
Phosphatidylcholine phosphatidohydrolase | Lecithin + H2O <=> Choline + H+ + 1,2-diacyl-sn-glycerol 3-phosphate | cytosol | 3.1.4.4 | dwd:DSCW_55880 | -
Glycerophosphodiester phosphodiesterase (Glycerophosphoethanolamine) | Glycerophosphoethanolamine + H2O => H+ + Glycerol-3-phosphate + Aminoethanol | cytosol | 3.1.4.2, 3.1.4.46 | wcb:AO080_04525 or wcf:C6P13_09585 | -
1.1.1.8-RXN | NAD + Glycerol-3-phosphate <=> NADH + H+ + Glycerone-phosphate | cytosol | 1.1.1.8, 1.1.1.94 | wcb:AO080_10645 | -
Glycerol-3-Phosphate Dehydrogenase (Nad(P)+)-(Nadp) | NADP + Glycerol-3-phosphate <=> NADPH + H+ + Glycerone-phosphate | cytosol | 1.1.1.94 | wcb:AO080_10645 | -
CTP:sn-glycerol-3-phosphate cytidylyltransferase | CTP + Glycerol-3-phosphate <=> CDPglycerol + PPi | cytosol | 2.7.7.39 | - | -
Sn-Glycero-3-Phosphocholine Glycerophosphohydrolase | Glycerophosphocholine + H2O => H+ + Glycerol-3-phosphate + Choline | cytosol | 3.1.4.2, 3.1.4.46 | wcb:AO080_04525 or wcf:C6P13_09585 | -
S-Adenosyl-L-Methionine:Methylethanolamine Phosphate N-Methyltransferase | N-Methylethanolamine phosphate + S-Adenosyl-L-methionine => Phosphodimethylethanolamine + S-Adenosyl-homocysteine + H+ | cytosol | 2.1.1.103 | plh:VT85_04350 | -
S-Adenosyl-L-Methionine:Phosphodimethylethanolamine N-Methyltransferase | Phosphocholine + S-Adenosyl-homocysteine + H+ => S-Adenosyl-L-methionine + Phosphodimethylethanolamine | cytosol | 2.1.1.103 | plh:VT85_04350 | -
Phosphoethanolamine N-methyltransferase | Phosphoethanolamine + S-Adenosyl-L-methionine <=> S-Adenosyl-homocysteine + H+ + N-Methylethanolamine phosphate | cytosol | 2.1.1.103 | plh:VT85_04350 | -

Genes: wcb:AO080_11645, xph:XppCFBP6546_13635, app:CAP2UW1_2783, wcb:AO080_10225, dwd:DSCW_55880, bpu:BPUM_2891, plh:VT85_04350, wcb:AO080_10645, wcb:AO080_04525, wcf:C6P13_09585, wcb:AO080_09510